De Novo Triacylglycerol Biosynthesis TG(i-21:0/16:0/13:0) (SMP0148163)

Organism: Mus musculus
Category: Metabolite Pathway / Metabolic

Description:
A triglyceride (TG, triacylglycerol, TAG, or triacylglyceride) is an ester derived from glycerol and three fatty acids. Triglycerides are the main constituents of body fat in humans and other animals, as well as vegetable fat. They are also present in the blood to enable the bidirectional transference of adipose fat and blood glucose from the liver, and are a major component of human skin oils. (Wikipedia) De novo biosynthesis of triglycerides is also known as the phosphatidic acid pathway, and it is mainly associated with the liver and adipose tissue. All membrane-localized enzymes are coloured dark green in the image. First, dihydroxyacetone phosphate (or glycerone phosphate) from glycolysis is used by the cytosolic enzyme glycerol-3-phosphate dehydrogenase [NAD(+)] to synthesize sn-glycerol 3-phosphate. Second, the mitochondrial outer membrane enzyme glycerol-3-phosphate acyltransferase esterifies an acyl-group to the sn-1 position of sn-glycerol 3-phosphate to form 1-acyl-sn-glycerol 3-phosphate (lysophosphatidic acid or LPA). The next three steps are localized to the endoplasmic reticulum membrane. The enzyme 1-acyl-sn-glycerol-3-phosphate acyltransferase converts LPA into phosphatidic acid (1,2-diacyl-sn-glycerol 3-phosphate) by esterifying an acyl-group to the sn-2 position of the glycerol backbone. Next, magnesium-dependent phosphatidate phosphatase catalyzes the conversion of phosphatidic acid into diacylglycerol. Last, the enzyme diacylglycerol O-acyltransferase synthesizes triacylglycerol from diacylglycerol and a fatty acyl-CoA.

Reactions among these elements:
1. PA(i-21:0/16:0) + Water => DG(i-21:0/16:0/0:0) + Phosphate; enzyme: Phosphatidate phosphatase (Lpin1)
2. DG(i-21:0/16:0/0:0) + Tridecanoyl-CoA => TG(i-21:0/16:0/13:0) + Coenzyme A; enzyme: Diacylglycerol O-acyltransferase
3. Dihydroxyacetone phosphate + NADH => Glycerol 3-phosphate + NAD; enzyme: Glycerol-3-phosphate dehydrogenase [NAD(+)], cytoplasmic (Gpd1)
4. Isoheneicosanoyl-CoA + Glycerol 3-phosphate => Coenzyme A + LysoPA(i-21:0/0:0); enzyme: Glycerol-3-phosphate acyltransferase (Gpam)

Proteins:
Glycerol-3-phosphate dehydrogenase [NAD(+)], cytoplasmic (Gpd1, P13707)

Metabolites:
Coenzyme A; DG(i-21:0/16:0/0:0); Dihydroxyacetone phosphate; Glycerol 3-phosphate; Hydrogen Ion; Isoheneicosanoyl-CoA; LysoPA(i-21:0/0:0); NAD; NADH; PA(i-21:0/16:0); Phosphate; TG(i-21:0/16:0/13:0); Tridecanoyl-CoA; Water

References:
PMID 3027100, PMID 3755721, PMID 3015943, PMID 1721057, PMID 16682971, PMID 16141072, PMID 9299423, PMID 14656967, PMID 15367102, PMID 11792863, PMID 11138012, PMID 9789033